anaerobic energy metabolism (invertebrates, mitochondrial) in Bacteroides caccae
Subsystem of Generated by homology with MetaCyc database (JunGeng/Microbiota-D3), a genome-scale metabolic model of Bacteroides caccae. It holds 7 reactions and 12 genes.

- (S)-malate <=> fumarate + H2O in the system. fumarase;fumarate hydratase;fumarase C;fumarase A;fumarase B (EC 4.2.1.2), encoded by WP_005678646.1.
- propanoyl-CoA + succinate <=> propanoate + succinyl-CoA in the system. propionyl-CoA:succinate CoA transferase, encoded by WP_005676812.1.
- ATP + CoA + succinate <=> ADP + phosphate + succinyl-CoA in the system. succinyl-CoA synthetase (ADP-forming);succinate-CoA ligase;Succinyl-CoA ligase;succinyl-CoA ligase (EC 6.2.1.5), encoded by WP_005675925.1 or WP_005675926.1.
- (R)-methylmalonyl-CoA <=> succinyl-CoA in the system. methylmalonyl-CoA mutase (EC 5.4.99.2), encoded by WP_005678835.1 or WP_005678836.1.
- CoA + NAD+ + pyruvate => acetyl-CoA + CO2 + NADH in the system. pyruvate dehydrogenase, encoded by WP_005676808.1 or WP_005677834.1.
- ATP + hydrogencarbonate + propanoyl-CoA <=> ADP + (S)-methylmalonyl-CoA + H+ + phosphate in the system. propionyl-CoA carboxylase;propionyl CoA carboxylase (EC 6.4.1.3), encoded by WP_005678001.1 or WP_005678404.1 or WP_005679513.1.
- (R)-methylmalonyl-CoA <=> (S)-methylmalonyl-CoA in the system. methylmalonyl-CoA epimerase;DL-methylmalonyl-CoA racemase;methylmalonyl CoA epimerase (EC 5.1.99.1), encoded by WP_002561104.1.

Genes: WP_005678646.1, WP_005676812.1, WP_005676808.1, WP_005677834.1, WP_005678001.1, WP_005678404.1, WP_005679513.1, WP_005675925.1, WP_005675926.1, WP_005678835.1, WP_005678836.1, WP_002561104.1